One subsystem of The Consensus Genome-Scale Metabolic Model of Yeast (hongzhonglu/digital_cell_course), a genome-scale metabolic model of Saccharomyces cerevisiae S288C: 10 reactions and 4 genes.

1. enoyl-ACP reductase (butanoyl-ACP), EC 1.3.1.104
   H+ + NADPH + trans-but-2-enoyl-ACP => NADP(+) + butanoyl-ACP  (mitochondrion)
   Genes: ETR1 [YBR026C]
   Evidence: PMID 11509667

2. enoyl-ACP reductase (hexanoyl-ACP), EC 1.3.1.104
   H+ + NADPH + trans-hex-2-enoyl-ACP => NADP(+) + hexanoyl-ACP  (mitochondrion)
   Genes: ETR1 [YBR026C]
   Evidence: PMID 11509667

3. enoyl-ACP reductase (octanoyl-ACP), EC 1.3.1.104
   H+ + NADPH + trans-oct-2-enoyl-ACP => NADP(+) + octanoyl-ACP  (mitochondrion)
   Genes: ETR1 [YBR026C]
   Evidence: PMID 11509667

4. elongase II or III (3-oxoicosanoyl-CoA), EC 2.3.1.199
   malonyl-CoA + H+ + stearoyl-CoA => carbon dioxide + coenzyme A + 3-oxoicosanoyl-CoA  (endoplasmic reticulum membrane)
   Genes: ELO2 [YCR034W] or ELO3 [YLR372W]
   Evidence: PMID 22345606
   MetaNetX MNXR103450

5. elongase II or III (3-oxodocosanoyl-CoA), EC 2.3.1.199
   malonyl-CoA + H+ + icosanoyl-CoA => carbon dioxide + coenzyme A + 3-oxodocosanoyl-CoA  (endoplasmic reticulum membrane)
   Genes: ELO2 [YCR034W] or ELO3 [YLR372W]
   Evidence: PMID 22345606

6. elongase II or III (3-oxotetracosanoyl-CoA), EC 2.3.1.199
   malonyl-CoA + H+ + docosanoyl-CoA => carbon dioxide + coenzyme A + 3-oxotetracosanoyl-CoA  (endoplasmic reticulum membrane)
   Genes: ELO2 [YCR034W] or ELO3 [YLR372W]
   Evidence: PMID 22345606

7. elongase III (3-oxohexacosanoyl-CoA), EC 2.3.1.199
   malonyl-CoA + H+ + tetracosanoyl-CoA => carbon dioxide + coenzyme A + 3-oxohexacosanoyl-CoA  (endoplasmic reticulum membrane)
   Genes: ELO3 [YLR372W]
   Evidence: PMID 22345606
   MetaNetX MNXR118002

8. palmitoyl-CoA desaturase (n-C16:0CoA -> n-C16:1CoA), ER membrane, EC 1.14.19.1
   H+ + palmitoyl-CoA + oxygen + NADH => 2 H2O + palmitoleoyl-CoA(4-) + NAD  (endoplasmic reticulum membrane)
   Genes: OLE1 [YGL055W]
   Evidence: PMID 22345606

9. stearoyl-CoA desaturase (n-C18:0CoA -> n-C18:1CoA), ER membrane, EC 1.14.19.1
   H+ + stearoyl-CoA + oxygen + NADH => 2 H2O + NAD + oleoyl-CoA  (endoplasmic reticulum membrane)
   Genes: OLE1 [YGL055W]
   Evidence: PMID 22345606

10. palmitoyl-CoA hydrolase, EC 3.1.2.-, 3.1.2.2
   H2O + trans-2,cis-9-octadecadienoyl-CoA => coenzyme A + H+ + (9Z,12Z)-octadecadienoate  (cytoplasm)
   KEGG R08177; MetaNetX MNXR99136
   Note: metabolites observed in metabolomics data (PR #156)

Genes: ETR1, ELO2, ELO3, OLE1

Subsystem: Biosynthesis of unsaturated fatty acids